A KEGG organism pathway
Organism: Devosia rhizosphaerae (Prokaryotes > Bacteria > Alphaproteobacteria > Devosia)
Projected from a reference pathway through KEGG orthologs, so not all of it need apply to this organism.
Only part of this genome's gene assignments is listed here. (part 2 of 2)

Further reactions
5-O-(1-Carboxyvinyl)-3-phosphoshikimate <=> Chorismate. 5-O-(1-Carboxyvinyl)-3-phosphoshikimate <=> Chorismate + Orthophosphate (R01714, EC 4.2.3.5). Catalysed by chorismate synthase: aroC (QOV41_16185).
L-Serine <=> O-Acetyl-L-serine. L-Serine + Acetyl-CoA <=> O-Acetyl-L-serine + CoA (R00586, EC 2.3.1.30). Catalysed by serine O-acetyltransferase: cysE (QOV41_08280).
O-Phospho-L-homoserine <=> L-Threonine. O-Phospho-L-homoserine + H2O <=> L-Threonine + Orthophosphate (R01466, EC 4.2.3.1). Catalysed by threonine synthase: thrC (QOV41_16500).
Acyl-carrier protein + Malonyl-CoA <=> Malonyl-[acyl-carrier protein]. Malonyl-CoA + Acyl-carrier protein <=> CoA + Malonyl-[acyl-carrier protein] (R01626, EC 2.3.1.39). Catalysed by [acyl-carrier-protein] S-malonyltransferase: fabD (QOV41_14360).
Acetyl-CoA <=> Malonyl-CoA. ATP + Acetyl-CoA + HCO3- <=> ADP + Orthophosphate + Malonyl-CoA (R00742, EC 6.4.1.2). Catalysed by acetyl-CoA carboxylase, biotin carboxylase subunit: accC (QOV41_10445); acetyl-CoA carboxylase carboxyl transferase subunit beta: accD (QOV41_00540); acetyl-CoA carboxylase biotin carboxyl carrier protein: accB (QOV41_10450).
Acetate <=> Acetyl-CoA. ATP + Acetate + CoA <=> AMP + Diphosphate + Acetyl-CoA (R00235, EC 6.2.1.1). Catalysed by acetyl-CoA synthetase: acs (QOV41_07705).
Malonyl-CoA <=> Dodecanoyl-[acyl-carrier protein]. Malonyl-CoA + Acetyl-CoA <=> Dodecanoyl-[acyl-carrier protein] (R11671). Catalysed by enoyl-[acyl-carrier protein] reductase I: fabI (QOV41_16195); [acyl-carrier-protein] S-malonyltransferase: fabD.
Oxaloacetate <=> Phosphoenolpyruvate. ATP + Oxaloacetate <=> ADP + Phosphoenolpyruvate + CO2 (R00341, EC 4.1.1.49). Catalysed by phosphoenolpyruvate carboxykinase (ATP): pckA (QOV41_18690).
Pyruvate <=> Phosphoenolpyruvate. ATP + Pyruvate <=> ADP + Phosphoenolpyruvate (R00200, EC 2.7.1.40). Catalysed by pyruvate kinase: pyk (QOV41_04360).
Pyruvate <=> Acetyl-CoA. Pyruvate + CoA + NAD+ <=> Acetyl-CoA + CO2 + NADH + H+ (R00209, EC 1.2.1.104). Catalysed by pyruvate dehydrogenase E1 component subunit alpha: pdhA (QOV41_11155); dihydrolipoyl dehydrogenase: lpdA; pyruvate dehydrogenase E2 component (dihydrolipoyllysine-residue acetyltransferase): QOV41_11140.
Dimethylallyl diphosphate <=> tRNA containing 6-isopentenyladenosine. Dimethylallyl diphosphate + tRNA adenine <=> Diphosphate + tRNA containing 6-isopentenyladenosine (R01122, EC 2.5.1.75). Catalysed by tRNA dimethylallyltransferase: miaA (QOV41_07255).
Dimethylallyl diphosphate <=> 1-Hydroxy-2-methyl-2-butenyl 4-diphosphate. Dimethylallyl diphosphate + 2 Oxidized ferredoxin + H2O <=> 1-Hydroxy-2-methyl-2-butenyl 4-diphosphate + 2 Reduced ferredoxin + 2 H+ (R08210, EC 1.17.7.4). Catalysed by 4-hydroxy-3-methylbut-2-en-1-yl diphosphate reductase: ispH.
2-Oxoglutarate <=> Succinyl-CoA. 2-Oxoglutarate + CoA + NAD+ <=> Succinyl-CoA + CO2 + NADH + H+ (R08549, EC 1.2.1.105). Catalysed by dihydrolipoyl dehydrogenase: lpdA; 2-oxoglutarate dehydrogenase E2 component (dihydrolipoamide succinyltransferase): odhB (QOV41_05230).
L-Glutamate <=> 2-Oxoglutarate. 2 L-Glutamate + NADP+ <=> L-Glutamine + 2-Oxoglutarate + NADPH + H+ (R00114, EC 1.4.1.13). Catalysed by glutamate synthase (NADPH) large chain: gltB (QOV41_02895); glutamate synthase (NADPH) small chain: QOV41_02885.
L-Glutamate <=> L-Glutamyl 5-phosphate. ATP + L-Glutamate <=> ADP + L-Glutamyl 5-phosphate (R00239, EC 2.7.2.11). Catalysed by glutamate 5-kinase: proB (QOV41_01440).
N-Acetyl-L-glutamate <=> N-Acetyl-L-glutamate 5-phosphate. ATP + N-Acetyl-L-glutamate <=> ADP + N-Acetyl-L-glutamate 5-phosphate (R02649, EC 2.7.2.8). Catalysed by acetylglutamate kinase: argB (QOV41_03000).
L-Glutamate + L-Aspartate 4-semialdehyde <=> 2-Oxoglutarate + L-2,4-Diaminobutanoate (R06977, EC 2.6.1.76). Catalysed by diaminobutyrate-2-oxoglutarate transaminase: ectB (QOV41_14840).
Uroporphyrinogen I <=> Coproporphyrinogen I. Uroporphyrinogen I <=> Coproporphyrinogen I + 4 CO2 (R04972, EC 4.1.1.37). Catalysed by uroporphyrinogen decarboxylase: hemE.
3-Phospho-D-glycerate <=> 3-Phosphonooxypyruvate. 3-Phospho-D-glycerate + NAD+ <=> 3-Phosphonooxypyruvate + NADH + H+ (R01513, EC 1.1.1.95). Catalysed by D-3-phosphoglycerate dehydrogenase / 2-oxoglutarate reductase: serA (QOV41_04720).
L-Serine <=> Pyruvate. L-Serine <=> Pyruvate + Ammonia (R00220, EC 4.3.1.19). Catalysed by threonine dehydratase: ilvA (QOV41_18175).
L-Serine <=> O-Phospho-L-serine. O-Phospho-L-serine + H2O <=> L-Serine + Orthophosphate (R00582, EC 3.1.3.3). Catalysed by phosphoserine phosphatase: serB (QOV41_07250).
L-Cystathionine <=> L-Homocysteine. L-Cystathionine + H2O <=> L-Homocysteine + Ammonia + Pyruvate (R01286, EC 4.4.1.13). Catalysed by cysteine-S-conjugate beta-lyase: metC (QOV41_10175).
L-Homocysteine <=> L-Methionine. 5-Methyltetrahydrofolate + L-Homocysteine <=> Tetrahydrofolate + L-Methionine (R00946, EC 2.1.1.13). Catalysed by 5-methyltetrahydrofolate--homocysteine methyltransferase: metH (QOV41_10995).
2-(2'-Methylthio)ethylmalic acid <=> 3-(2'-Methylthio)ethylmalic acid (R08620, EC 4.2.1.170). Catalysed by 3-isopropylmalate/(R)-2-methylmalate dehydratase large subunit: leuC.
2-Phospho-D-glycerate <=> Phosphoenolpyruvate. 2-Phospho-D-glycerate <=> Phosphoenolpyruvate + H2O (R00658, EC 4.2.1.11). Catalysed by enolase 1/2/3: eno (QOV41_10960).
2-Phospho-D-glycerate <=> 3-Phospho-D-glycerate (R01518, EC 5.4.2.12). Catalysed by 2,3-bisphosphoglycerate-independent phosphoglycerate mutase: gpmI (QOV41_03830).
Ammonia <=> L-Glutamine. L-Glutamine + H2O <=> L-Glutamate + Ammonia (R00256, EC 3.5.1.2, 6.3.5.5). Catalysed by carbamoyl-phosphate synthase large subunit: carB; carbamoyl-phosphate synthase small subunit: carA; phosphoribosylformylglycinamidine synthase subunit PurQ / glutaminase: purQ (QOV41_08125).
L-Proline <=> (S)-1-Pyrroline-5-carboxylate. L-Proline + NAD+ <=> (S)-1-Pyrroline-5-carboxylate + NADH + H+ (R01248, EC 1.5.1.2). Catalysed by pyrroline-5-carboxylate reductase: proC (QOV41_05775).
L-Proline <=> (S)-1-Pyrroline-5-carboxylate. L-Proline + NADP+ <=> (S)-1-Pyrroline-5-carboxylate + NADPH + H+ (R01251, EC 1.5.1.2). Catalysed by pyrroline-5-carboxylate reductase: proC.
L-Proline <=> (S)-1-Pyrroline-5-carboxylate. L-Proline + Quinone <=> (S)-1-Pyrroline-5-carboxylate + Hydroquinone (R01253, EC 1.5.5.2). Catalysed by RHH-type transcriptional regulator, proline utilization regulon repressor / proline dehydrogenase / delta 1-pyrroline-5-carboxylate dehydrogenase: putA (QOV41_14905).
ATP + Glycerol <=> ADP + sn-Glycerol 3-phosphate (R00847, EC 2.7.1.30). Catalysed by glycerol kinase: glpK (QOV41_06340), glpK (QOV41_16985).
ADP <=> ATP. ATP + NDP <=> ADP + Nucleoside triphosphate (R00331, EC 2.7.4.6). Catalysed by nucleoside-diphosphate kinase: ndk (QOV41_14260).
N-Acetyl-L-glutamate 5-semialdehyde <=> N-Acetyl-L-glutamate 5-phosphate. N-Acetyl-L-glutamate 5-semialdehyde + Orthophosphate + NADP+ <=> N-Acetyl-L-glutamate 5-phosphate + NADPH + H+ (R03443, EC 1.2.1.38). Catalysed by N-acetyl-gamma-glutamyl-phosphate reductase: argC (QOV41_01630).
sn-Glycerol 3-phosphate <=> Glycerone phosphate. sn-Glycerol 3-phosphate + FAD <=> Glycerone phosphate + FADH2 (R00848, EC 1.1.5.3). Catalysed by glycerol-3-phosphate dehydrogenase: glpD (QOV41_16980).
sn-Glycerol 3-phosphate <=> 1-Acyl-sn-glycerol 3-phosphate. Acyl phosphate + sn-Glycerol 3-phosphate <=> 1-Acyl-sn-glycerol 3-phosphate + Orthophosphate (R12241, EC 2.3.1.275). Catalysed by acyl phosphate:glycerol-3-phosphate acyltransferase: plsY (QOV41_11295).
D-Ribulose 5-phosphate <=> D-Xylulose 5-phosphate (R01529, EC 5.1.3.1). Catalysed by ribulose-phosphate 3-epimerase: rpe (QOV41_08160).
2-Polyprenyl-6-methoxy-1,4-benzoquinone <=> 2-Polyprenyl-3-methyl-6-methoxy-1,4-benzoquinone. 2-Polyprenyl-6-methoxy-1,4-benzoquinone + S-Adenosyl-L-methionine <=> 2-Polyprenyl-3-methyl-6-methoxy-1,4-benzoquinone + S-Adenosyl-L-homocysteine (R08774). Catalysed by demethylmenaquinone methyltransferase / 2-methoxy-6-polyprenyl-1,4-benzoquinol methylase: ubiE.
D-Glyceraldehyde 3-phosphate <=> Glycerone phosphate (R01015, EC 5.3.1.1). Catalysed by triosephosphate isomerase (TIM): tpiA (QOV41_10925).
D-Glyceraldehyde 3-phosphate <=> 3-Phospho-D-glyceroyl phosphate. D-Glyceraldehyde 3-phosphate + Orthophosphate + NAD+ <=> 3-Phospho-D-glyceroyl phosphate + NADH + H+ (R01061, EC 1.2.1.12). Catalysed by glyceraldehyde 3-phosphate dehydrogenase (phosphorylating): gap (QOV41_04575).
D-Ribose 5-phosphate <=> D-Ribulose 5-phosphate (R01056, EC 5.3.1.6). Catalysed by ribose 5-phosphate isomerase A: rpiA (QOV41_15075).
D-Glyceraldehyde 3-phosphate + Sedoheptulose 7-phosphate <=> D-Erythrose 4-phosphate + D-Fructose 6-phosphate. Sedoheptulose 7-phosphate + D-Glyceraldehyde 3-phosphate <=> D-Erythrose 4-phosphate + D-Fructose 6-phosphate (R08575, EC 2.2.1.2). Catalysed by transaldolase: fsa (QOV41_16925).
D-Fructose 6-phosphate <=> D-Fructose 1,6-bisphosphate. D-Fructose 1,6-bisphosphate + H2O <=> D-Fructose 6-phosphate + Orthophosphate (R00762, EC 3.1.3.11). Catalysed by fructose-1,6-bisphosphatase I: QOV41_14950; fructose-1,6-bisphosphatase II / sedoheptulose-1,7-bisphosphatase: glpX (QOV41_12410).
2-Oxoadipate <=> Glutaryl-CoA. 2-Oxoadipate + CoA + NAD+ <=> Glutaryl-CoA + CO2 + NADH + H+ (R01933, EC 1.2.1.-). Catalysed by dihydrolipoyl dehydrogenase: lpdA; 2-oxoglutarate dehydrogenase E2 component (dihydrolipoamide succinyltransferase): odhB.
Deacetylcephalosporin C <=> Cephalosporin C. Cephalosporin C + H2O <=> Deacetylcephalosporin C + Acetate (R03062, EC 3.1.1.41). Catalysed by cephalosporin-C deacetylase: QOV41_05000.
Indole <=> L-Tryptophan. L-Serine + Indole <=> L-Tryptophan + H2O (R00674, EC 4.2.1.20). Catalysed by tryptophan synthase alpha chain: trpA.
L-Arginine <=> Urea + L-Ornithine. L-Arginine + H2O <=> L-Ornithine + Urea (R00551, EC 3.5.3.1). Catalysed by arginase: rocF (QOV41_10770).
Isocitrate <=> Oxalosuccinate. Isocitrate + NADP+ <=> Oxalosuccinate + NADPH + H+ (R01899, EC 1.1.1.42). Catalysed by isocitrate dehydrogenase: QOV41_08020.
Oxalosuccinate <=> 2-Oxoglutarate. Oxalosuccinate <=> 2-Oxoglutarate + CO2 (R00268, EC 1.1.1.42). Catalysed by isocitrate dehydrogenase: QOV41_08020.
(S)-Malate <=> Fumarate. (S)-Malate <=> Fumarate + H2O (R01082, EC 4.2.1.2). Catalysed by fumarate hydratase, class II: fumC (QOV41_02165).
alpha-D-Glucose 6-phosphate <=> beta-D-Glucose 6-phosphate (R02739, EC 5.3.1.9). Catalysed by glucose-6-phosphate isomerase: pgi (QOV41_11645).
beta-D-Glucose 6-phosphate <=> D-Glucono-1,5-lactone 6-phosphate. beta-D-Glucose 6-phosphate + NADP+ <=> D-Glucono-1,5-lactone 6-phosphate + NADPH + H+ (R02736, EC 1.1.1.363, 1.1.1.49). Catalysed by glucose-6-phosphate 1-dehydrogenase: zwf (QOV41_16645).
D-Glucono-1,5-lactone 6-phosphate <=> 6-Phospho-D-gluconate. D-Glucono-1,5-lactone 6-phosphate + H2O <=> 6-Phospho-D-gluconate (R02035, EC 3.1.1.31). Catalysed by 6-phosphogluconolactonase: pgl (QOV41_16640).
6-Phospho-D-gluconate <=> D-Ribulose 5-phosphate. 6-Phospho-D-gluconate + NADP+ <=> D-Ribulose 5-phosphate + CO2 + NADPH + H+ (R01528, EC 1.1.1.44). Catalysed by 6-phosphogluconate dehydrogenase: gndA (QOV41_08250).
6-Phospho-D-gluconate <=> D-Ribulose 5-phosphate. 6-Phospho-D-gluconate + NAD+ <=> D-Ribulose 5-phosphate + CO2 + NADH + H+ (R10221, EC 1.1.1.343). Catalysed by 6-phosphogluconate dehydrogenase: gndA.
beta-D-Glucose 6-phosphate <=> D-Glucono-1,5-lactone 6-phosphate. beta-D-Glucose 6-phosphate + NAD+ <=> D-Glucono-1,5-lactone 6-phosphate + NADH + H+ (R10907, EC 1.1.1.363). Catalysed by glucose-6-phosphate 1-dehydrogenase: zwf.
alpha-D-Glucose 6-phosphate <=> beta-D-Fructose 6-phosphate (R02740, EC 5.3.1.9). Catalysed by glucose-6-phosphate isomerase: pgi.
alpha-D-Glucose 6-phosphate <=> D-Fructose 6-phosphate (R13199, EC 5.3.1.9). Catalysed by glucose-6-phosphate isomerase: pgi.
D-Glucose 6-phosphate <=> D-Fructose 6-phosphate (R00771, EC 5.3.1.9). Catalysed by glucose-6-phosphate isomerase: pgi.
myo-Inositol <=> 2,4,6/3,5-Pentahydroxycyclohexanone. myo-Inositol + NAD+ <=> 2,4,6/3,5-Pentahydroxycyclohexanone + NADH + H+ (R01183, EC 1.1.1.18). Catalysed by myo-inositol 2-dehydrogenase / D-chiro-inositol 1-dehydrogenase: iolG (QOV41_14740).
Starch <=> D-Glucose 1-phosphate. Starch + Orthophosphate <=> Amylose + D-Glucose 1-phosphate (R02111, EC 2.4.1.1). Catalysed by 4-alpha-glucanotransferase: malQ (QOV41_10515).
Starch <=> Maltose + Dextrin. Starch <=> Dextrin + Maltose (R02112, EC 3.2.1.1). Catalysed by maltose alpha-D-glucosyltransferase / alpha-amylase: QOV41_06955.
Maltodextrin <=> Maltose. Maltodextrin + H2O <=> Maltose (R11262, EC 3.2.1.1). Catalysed by maltose alpha-D-glucosyltransferase / alpha-amylase: QOV41_06955.
L-Homoserine <=> O-Succinyl-L-homoserine. Succinyl-CoA + L-Homoserine <=> CoA + O-Succinyl-L-homoserine (R01777, EC 2.3.1.46). Catalysed by homoserine O-succinyltransferase/O-acetyltransferase: metA (QOV41_07810).
Succinate <=> Succinyl-CoA. ATP + Succinate + CoA <=> ADP + Orthophosphate + Succinyl-CoA (R00405, EC 6.2.1.5). Catalysed by succinyl-CoA synthetase alpha subunit: sucD (QOV41_05220); succinyl-CoA synthetase beta subunit: sucC (QOV41_05210).
Succinate <=> Fumarate. Quinone + Succinate <=> Hydroquinone + Fumarate (R02164, EC 1.3.5.1). Catalysed by succinate dehydrogenase flavoprotein subunit: sdhA (QOV41_01545); succinate dehydrogenase cytochrome b subunit: sdhC (QOV41_01555), sdhC (QOV41_09490); succinate dehydrogenase membrane anchor subunit: sdhD (QOV41_01550), sdhD (QOV41_09485).
L-Threonine <=> Glycine. L-Threonine <=> Glycine + Acetaldehyde (R00751, EC 4.1.2.48). Catalysed by threonine aldolase: ltaE (QOV41_06005).
L-Threonine <=> 2-Oxobutanoate. L-Threonine <=> 2-Oxobutanoate + Ammonia (R00996, EC 4.3.1.19). Catalysed by threonine dehydratase: ilvA.
Fe-coproporphyrin III <=> Coproporphyrin III. Fe-coproporphyrin III + 2 H+ <=> Coproporphyrin III + Fe2+ (R11329, EC 4.99.1.9). Catalysed by protoporphyrin/coproporphyrin ferrochelatase: hemH.
IMP <=> 1-(5'-Phosphoribosyl)-5-formamido-4-imidazolecarboxamide. IMP + H2O <=> 1-(5'-Phosphoribosyl)-5-formamido-4-imidazolecarboxamide (R01127, EC 3.5.4.10). Catalysed by phosphoribosylaminoimidazolecarboxamide formyltransferase / IMP cyclohydrolase: purH (QOV41_01195).
IMP <=> Xanthosine 5'-phosphate. IMP + NAD+ + H2O <=> Xanthosine 5'-phosphate + NADH + H+ (R01130, EC 1.1.1.205). Catalysed by IMP dehydrogenase: guaB (QOV41_14480).
Xanthosine 5'-phosphate <=> Xanthine. Xanthosine 5'-phosphate + Diphosphate <=> Xanthine + 5-Phospho-alpha-D-ribose 1-diphosphate (R02142, EC 2.4.2.22, 2.4.2.8). Catalysed by hypoxanthine phosphoribosyltransferase: hpt (QOV41_02880); xanthine phosphoribosyltransferase: gpt (QOV41_08190).
Xanthosine 5'-phosphate <=> Xanthosine. Xanthosine 5'-phosphate + H2O <=> Xanthosine + Orthophosphate (R02719, EC 3.1.3.5). Catalysed by 5'/3'-nucleotidase: surE (QOV41_11790).
Xanthosine <=> Xanthine. Xanthosine + Orthophosphate <=> Xanthine + alpha-D-Ribose 1-phosphate (R02297, EC 2.4.2.1). Catalysed by purine-nucleoside phosphorylase: deoD (QOV41_01565).
Sulfate <=> Adenylyl sulfate. ATP + Sulfate <=> Diphosphate + Adenylyl sulfate (R00529, EC 2.7.7.4). Catalysed by bifunctional enzyme CysN/CysC: cysN (QOV41_10060); sulfate adenylyltransferase subunit 2: cysD (QOV41_10055).
Ethanol <=> Acetaldehyde. Ethanol + NAD+ <=> Acetaldehyde + NADH + H+ (R00754, EC 1.1.1.1). Catalysed by S-(hydroxymethyl)glutathione dehydrogenase / alcohol dehydrogenase: QOV41_14920.
5-Phosphoribosylamine <=> 5-Phospho-alpha-D-ribose 1-diphosphate. 5-Phosphoribosylamine + Diphosphate + L-Glutamate <=> L-Glutamine + 5-Phospho-alpha-D-ribose 1-diphosphate + H2O (R01072, EC 2.4.2.14). Catalysed by amidophosphoribosyltransferase: purF (QOV41_14405).
alpha-D-Glucose <=> beta-D-Glucose (R01602, EC 5.1.3.3). Catalysed by aldose 1-epimerase: QOV41_00775.
Apo-[acyl-carrier protein] <=> Acyl-carrier protein. CoA + Apo-[acyl-carrier protein] <=> Adenosine 3',5'-bisphosphate + Acyl-carrier protein (R01625, EC 2.7.8.7). Catalysed by holo-[acyl-carrier protein] synthase: acpS (QOV41_13935).
5-Phosphoribosylamine <=> 5'-Phosphoribosylglycinamide. ATP + 5-Phosphoribosylamine + Glycine <=> ADP + Orthophosphate + 5'-Phosphoribosylglycinamide (R04144, EC 6.3.4.13). Catalysed by phosphoribosylamine---glycine ligase: purD (QOV41_16605).
5'-Phosphoribosylglycinamide <=> 5'-Phosphoribosyl-N-formylglycinamide. 10-Formyltetrahydrofolate + 5'-Phosphoribosylglycinamide <=> Tetrahydrofolate + 5'-Phosphoribosyl-N-formylglycinamide (R04325, EC 2.1.2.2). Catalysed by phosphoribosylglycinamide formyltransferase 1: purN (QOV41_11210).
5'-Phosphoribosyl-N-formylglycinamide <=> 2-(Formamido)-N1-(5'-phosphoribosyl)acetamidine. ATP + 5'-Phosphoribosyl-N-formylglycinamide + L-Glutamine + H2O <=> ADP + Orthophosphate + 2-(Formamido)-N1-(5'-phosphoribosyl)acetamidine + L-Glutamate (R04463, EC 6.3.5.3). Catalysed by phosphoribosylformylglycinamidine synthase subunit PurS: purS (QOV41_08135); phosphoribosylformylglycinamidine synthase subunit PurQ / glutaminase: purQ; phosphoribosylformylglycinamidine synthase subunit PurL: purL (QOV41_08115).
2-(Formamido)-N1-(5'-phosphoribosyl)acetamidine <=> Aminoimidazole ribotide. ATP + 2-(Formamido)-N1-(5'-phosphoribosyl)acetamidine <=> ADP + Orthophosphate + Aminoimidazole ribotide (R04208, EC 6.3.3.1). Catalysed by phosphoribosylformylglycinamidine cyclo-ligase: purM (QOV41_11205).
5-Carboxyamino-1-(5-phospho-D-ribosyl)imidazole <=> 1-(5-Phospho-D-ribosyl)-5-amino-4-imidazolecarboxylate (R07405, EC 5.4.99.18). Catalysed by 5-(carboxyamino)imidazole ribonucleotide mutase: purE (QOV41_04465).
1-(5'-Phosphoribosyl)-5-amino-4-(N-succinocarboxamide)-imidazole <=> 1-(5'-Phosphoribosyl)-5-amino-4-imidazolecarboxamide. 1-(5'-Phosphoribosyl)-5-amino-4-(N-succinocarboxamide)-imidazole <=> Fumarate + 1-(5'-Phosphoribosyl)-5-amino-4-imidazolecarboxamide (R04559, EC 4.3.2.2). Catalysed by adenylosuccinate lyase: purB (QOV41_08155).
1-(5'-Phosphoribosyl)-5-amino-4-imidazolecarboxamide <=> 1-(5'-Phosphoribosyl)-5-formamido-4-imidazolecarboxamide. 10-Formyltetrahydrofolate + 1-(5'-Phosphoribosyl)-5-amino-4-imidazolecarboxamide <=> Tetrahydrofolate + 1-(5'-Phosphoribosyl)-5-formamido-4-imidazolecarboxamide (R04560, EC 2.1.2.3). Catalysed by phosphoribosylaminoimidazolecarboxamide formyltransferase / IMP cyclohydrolase: purH.
2-Octaprenyl-6-methoxy-1,4-benzoquinone <=> 2-Octaprenyl-3-methyl-6-methoxy-1,4-benzoquinone. 2-Octaprenyl-6-methoxy-1,4-benzoquinone + S-Adenosyl-L-methionine <=> 2-Octaprenyl-3-methyl-6-methoxy-1,4-benzoquinone + S-Adenosyl-L-homocysteine (R04990). Catalysed by demethylmenaquinone methyltransferase / 2-methoxy-6-polyprenyl-1,4-benzoquinol methylase: ubiE.
2-Octaprenyl-3-methyl-5-hydroxy-6-methoxy-1,4-benzoquinone <=> Ubiquinone-8. 2-Octaprenyl-3-methyl-5-hydroxy-6-methoxy-1,4-benzoquinone + S-Adenosyl-L-methionine <=> Ubiquinone-8 + S-Adenosyl-L-homocysteine (R05614, EC 2.1.1.64). Catalysed by 2-polyprenyl-6-hydroxyphenyl methylase / 3-demethylubiquinone-9 3-methyltransferase: ubiG.
dTDP-6-deoxy-beta-L-talose <=> dTDP-L-rhamnose (R10279, EC 5.1.3.25). Catalysed by dTDP-L-rhamnose 4-epimerase: QOV41_05035.
UDP-glucose <=> D-Glucose 1-phosphate. UTP + D-Glucose 1-phosphate <=> Diphosphate + UDP-glucose (R00289, EC 2.7.7.9). Catalysed by UTP--glucose-1-phosphate uridylyltransferase: galU (QOV41_02830).
Sucrose <=> D-Fructose. Sucrose + H2O <=> D-Fructose + D-Glucose (R00801, EC 3.2.1.20). Catalysed by alpha-glucosidase: QOV41_16960.
alpha,alpha'-Trehalose 6-phosphate <=> alpha,alpha-Trehalose. alpha,alpha'-Trehalose 6-phosphate + H2O <=> alpha,alpha-Trehalose + Orthophosphate (R02778, EC 3.1.3.12). Catalysed by trehalose 6-phosphate phosphatase: otsB (QOV41_05510).
Enzyme N6-(dihydrolipoyl)lysine + NAD+ <=> Enzyme N6-(lipoyl)lysine + NADH + H+ (R07618, EC 1.8.1.4). Catalysed by dihydrolipoyl dehydrogenase: lpdA.

Other genes on the map
plsX (QOV41_13830): phosphate acyltransferase [K03621; EC 2.3.1.274]

This pathway is Biosynthesis of secondary metabolites - Devosia rhizosphaerae.
KEGG pathway dri01110

Modules complete in this genome
Valine/isoleucine biosynthesis, pyruvate => valine / 2-oxobutanoate => isoleucine (M00019)
Cysteine biosynthesis, serine => cysteine (M00021)
Shikimate pathway, phosphoenolpyruvate + erythrose-4P => chorismate (M00022)
Tryptophan biosynthesis, chorismate => tryptophan (M00023)
Histidine biosynthesis, PRPP => histidine (M00026)
Trehalose biosynthesis, D-glucose-1P => trehalose (M00565)
Leucine biosynthesis, 2-oxoisovalerate => 2-oxoisocaproate (M00432)
